Pathway: Metabolic pathways - Acinetobacter sp. DUT-2 (part 3 of 7)
KEGG pathway acw01100
Organism: Acinetobacter sp. DUT-2 (Prokaryotes > Bacteria > other Gammaproteobacteria > Acinetobacter)
Projected from a reference pathway through KEGG orthologs, so not all of it need apply to this organism.
Only part of this genome's gene assignments is listed here.

[Phenylalanine biosynthesis, chorismate => phenylpyruvate => phenylalanine (module M00024, complete in this genome)]
Step 3: Phenylpyruvate <=> L-Phenylalanine. L-Phenylalanine + 2-Oxoglutarate <=> Phenylpyruvate + L-Glutamate (R00694, EC 2.6.1.1, 2.6.1.57, 2.6.1.9). Catalysed by aspartate aminotransferase: A0J50_04655; histidinol-phosphate aminotransferase: A0J50_14100; aromatic-amino-acid transaminase: A0J50_17315.

[Tyrosine biosynthesis, chorismate => arogenate => tyrosine (module M00040, complete in this genome)]
Step 1: Chorismate <=> Prephenate. Reaction R01715 (A0J50_06720, A0J50_05680), as in step 1 of module M00024.
Step 2: Prephenate <=> L-Arogenate. Oxaloacetate + L-Arogenate <=> L-Aspartate + Prephenate (R01731, EC 2.6.1.57). Catalysed by aromatic-amino-acid transaminase: A0J50_17315.
Step 3: L-Arogenate <=> L-Tyrosine. L-Arogenate + NAD+ <=> L-Tyrosine + CO2 + NADH + H+ (R00732, EC 1.3.1.43). Catalysed by cyclohexadieny/prephenate dehydrogenase / 3-phosphoshikimate 1-carboxyvinyltransferase: A0J50_05685.

[Betaine biosynthesis, choline => betaine (module M00555, complete in this genome)]
Step 1: Choline <=> Betaine aldehyde. Choline + Acceptor <=> Betaine aldehyde + Reduced acceptor (R01025, EC 1.1.99.1). Catalysed by choline dehydrogenase: A0J50_12815.
Step 2: Betaine aldehyde <=> Betaine. Betaine aldehyde + NAD+ + H2O <=> Betaine + NADH + 2 H+ (R02565, EC 1.2.1.8). Catalysed by betaine-aldehyde dehydrogenase: A0J50_12810. Alternatively: Betaine aldehyde + NADP+ + H2O <=> Betaine + NADPH + 2 H+ (R02566, EC 1.2.1.8). Catalysed by betaine-aldehyde dehydrogenase: A0J50_12810.

[Phosphatidylethanolamine (PE) biosynthesis, PA => PS => PE (module M00093, complete in this genome)]
Step 1: Phosphatidate <=> CDP-diacylglycerol. CTP + Phosphatidate <=> Diphosphate + CDP-diacylglycerol (R01799, EC 2.7.7.41). Catalysed by phosphatidate cytidylyltransferase: A0J50_07305.
Step 2: CDP-diacylglycerol <=> Phosphatidylserine. CDP-diacylglycerol + L-Serine <=> CMP + Phosphatidylserine (R01800, EC 2.7.8.8). Catalysed by CDP-diacylglycerol---serine O-phosphatidyltransferase: A0J50_02315.
Step 3: Phosphatidylserine <=> Phosphatidylethanolamine. Phosphatidylserine <=> Phosphatidylethanolamine + CO2 (R02055, EC 4.1.1.65). Catalysed by phosphatidylserine decarboxylase: A0J50_00450.

[Arginine biosynthesis, ornithine => arginine (module M00844, complete in this genome)]
Step 1: Carbamoyl phosphate + L-Ornithine <=> L-Citrulline. Carbamoyl phosphate + L-Ornithine <=> Orthophosphate + L-Citrulline (R01398, EC 2.1.3.3). Catalysed by ornithine carbamoyltransferase: A0J50_07265.
Step 2: L-Citrulline + L-Aspartate <=> N-(L-Arginino)succinate. ATP + L-Citrulline + L-Aspartate <=> AMP + Diphosphate + N-(L-Arginino)succinate (R01954, EC 6.3.4.5). Catalysed by argininosuccinate synthase: A0J50_12110.
Step 3: N-(L-Arginino)succinate <=> L-Arginine + Fumarate. N-(L-Arginino)succinate <=> Fumarate + L-Arginine (R01086, EC 4.3.2.1). Catalysed by argininosuccinate lyase: A0J50_16210.

[Glutathione biosynthesis, glutamate => glutathione (module M00118, complete in this genome)]
Step 1: L-Glutamate <=> gamma-L-Glutamyl-L-cysteine. ATP + L-Glutamate + L-Cysteine <=> ADP + Orthophosphate + gamma-L-Glutamyl-L-cysteine (R00894, EC 6.3.2.2). Catalysed by glutamate---cysteine ligase: A0J50_00520.
Step 2: gamma-L-Glutamyl-L-cysteine <=> Glutathione. ATP + gamma-L-Glutamyl-L-cysteine + Glycine <=> ADP + Orthophosphate + Glutathione (R00497, EC 6.3.2.3). Catalysed by glutathione synthase: A0J50_00665.

[Anthranilate degradation, anthranilate => catechol (module M00637, complete in this genome)]
Step 1: Anthranilate <=> Catechol. Anthranilate + Oxygen + NADH + H+ <=> Catechol + Ammonia + CO2 + NAD+ (R00823, EC 1.14.12.1). Catalysed by anthranilate 1,2-dioxygenase (deaminating, decarboxylating) large subunit: A0J50_08815; anthranilate 1,2-dioxygenase (deaminating, decarboxylating) small subunit: A0J50_08820; anthranilate 1,2-dioxygenase reductase component: antC (A0J50_08825). Alternatively: Anthranilate + Oxygen + NADPH + H+ <=> Catechol + Ammonia + CO2 + NADP+ (R00825, EC 1.14.12.1). Catalysed by anthranilate 1,2-dioxygenase (deaminating, decarboxylating) large subunit: A0J50_08815; anthranilate 1,2-dioxygenase (deaminating, decarboxylating) small subunit: A0J50_08820; anthranilate 1,2-dioxygenase reductase component: antC.

[Phosphate acetyltransferase-acetate kinase pathway, acetyl-CoA => acetate (module M00579, complete in this genome)]
Step 1: Acetyl-CoA <=> Acetyl phosphate. Acetyl-CoA + Orthophosphate <=> CoA + Acetyl phosphate (R00230, EC 2.3.1.8). Catalysed by phosphate acetyltransferase: A0J50_15065.
Step 2: Acetyl phosphate <=> Acetate. ATP + Acetate <=> ADP + Acetyl phosphate (R00315, EC 2.7.2.1). Catalysed by acetate kinase: A0J50_15060.

[Proline degradation, proline => glutamate (module M00970, complete in this genome)]
Step 1: L-Proline <=> (S)-1-Pyrroline-5-carboxylate. L-Proline + Quinone <=> (S)-1-Pyrroline-5-carboxylate + Hydroquinone (R01253, EC 1.5.5.2). Catalysed by RHH-type transcriptional regulator, proline utilization regulon repressor / proline dehydrogenase / delta 1-pyrroline-5-carboxylate dehydrogenase: putA (A0J50_09750).
Step 2: (S)-1-Pyrroline-5-carboxylate <=> L-Glutamate 5-semialdehyde. L-Glutamate 5-semialdehyde <=> (S)-1-Pyrroline-5-carboxylate + H2O (R03314). Non-enzymatic.
Step 3: L-Glutamate 5-semialdehyde <=> L-Glutamate. L-Glutamate 5-semialdehyde + NADP+ + H2O <=> L-Glutamate + NADPH + H+ (R13148, EC 1.2.1.88). Catalysed by RHH-type transcriptional regulator, proline utilization regulon repressor / proline dehydrogenase / delta 1-pyrroline-5-carboxylate dehydrogenase: putA.

[De novo purine biosynthesis, PRPP + glutamine => IMP (module M00048, partly present)]
Step 1: 5-Phospho-alpha-D-ribose 1-diphosphate + L-Glutamine <=> 5-Phosphoribosylamine. 5-Phosphoribosylamine + Diphosphate + L-Glutamate <=> L-Glutamine + 5-Phospho-alpha-D-ribose 1-diphosphate + H2O (R01072, EC 2.4.2.14). Catalysed by amidophosphoribosyltransferase: A0J50_05790.
Step 2: 5-Phosphoribosylamine <=> 5'-Phosphoribosylglycinamide. ATP + 5-Phosphoribosylamine + Glycine <=> ADP + Orthophosphate + 5'-Phosphoribosylglycinamide (R04144, EC 6.3.4.13). Catalysed by phosphoribosylamine---glycine ligase: A0J50_06170.
Step 3: 5'-Phosphoribosylglycinamide <=> 5'-Phosphoribosyl-N-formylglycinamide. 10-Formyltetrahydrofolate + 5'-Phosphoribosylglycinamide <=> Tetrahydrofolate + 5'-Phosphoribosyl-N-formylglycinamide (R04325, EC 2.1.2.2). Catalysed by phosphoribosylglycinamide formyltransferase 1: A0J50_04340. Alternatively: Formate + ATP + 5'-Phosphoribosylglycinamide <=> ADP + Orthophosphate + 5'-Phosphoribosyl-N-formylglycinamide (R06974, EC 6.3.1.21). Catalysed by phosphoribosylglycinamide formyltransferase 2: A0J50_10065.
Step 4: 5'-Phosphoribosyl-N-formylglycinamide <=> 2-(Formamido)-N1-(5'-phosphoribosyl)acetamidine. ATP + 5'-Phosphoribosyl-N-formylglycinamide + L-Glutamine + H2O <=> ADP + Orthophosphate + 2-(Formamido)-N1-(5'-phosphoribosyl)acetamidine + L-Glutamate (R04463, EC 6.3.5.3). Catalysed by phosphoribosylformylglycinamidine synthase: A0J50_04450.
Step 5: 2-(Formamido)-N1-(5'-phosphoribosyl)acetamidine <=> Aminoimidazole ribotide. ATP + 2-(Formamido)-N1-(5'-phosphoribosyl)acetamidine <=> ADP + Orthophosphate + Aminoimidazole ribotide (R04208, EC 6.3.3.1). Catalysed by phosphoribosylformylglycinamidine cyclo-ligase: A0J50_04345.
Step 6: Aminoimidazole ribotide <=> 5-Carboxyamino-1-(5-phospho-D-ribosyl)imidazole. ATP + Aminoimidazole ribotide + HCO3- <=> ADP + Orthophosphate + 5-Carboxyamino-1-(5-phospho-D-ribosyl)imidazole (R07404, EC 6.3.4.18). Catalysed by 5-(carboxyamino)imidazole ribonucleotide synthase: A0J50_17700.
Step 7: 5-Carboxyamino-1-(5-phospho-D-ribosyl)imidazole <=> 1-(5-Phospho-D-ribosyl)-5-amino-4-imidazolecarboxylate (R07405, EC 5.4.99.18). Catalysed by 5-(carboxyamino)imidazole ribonucleotide mutase: A0J50_17705.
Step 8: 1-(5-Phospho-D-ribosyl)-5-amino-4-imidazolecarboxylate <=> 1-(5'-Phosphoribosyl)-5-amino-4-(N-succinocarboxamide)-imidazole. ATP + 1-(5-Phospho-D-ribosyl)-5-amino-4-imidazolecarboxylate + L-Aspartate <=> ADP + Orthophosphate + 1-(5'-Phosphoribosyl)-5-amino-4-(N-succinocarboxamide)-imidazole (R04591, EC 6.3.2.6). Catalysed by phosphoribosylaminoimidazole-succinocarboxamide synthase: A0J50_00190.
Step 9: 1-(5'-Phosphoribosyl)-5-amino-4-(N-succinocarboxamide)-imidazole <=> 1-(5'-Phosphoribosyl)-5-amino-4-imidazolecarboxamide. Reaction R04559.
Step 10: 1-(5'-Phosphoribosyl)-5-amino-4-imidazolecarboxamide <=> 1-(5'-Phosphoribosyl)-5-formamido-4-imidazolecarboxamide. 10-Formyltetrahydrofolate + 1-(5'-Phosphoribosyl)-5-amino-4-imidazolecarboxamide <=> Tetrahydrofolate + 1-(5'-Phosphoribosyl)-5-formamido-4-imidazolecarboxamide (R04560, EC 2.1.2.3). Catalysed by phosphoribosylaminoimidazolecarboxamide formyltransferase / IMP cyclohydrolase: purH (A0J50_06175).
Step 11: 1-(5'-Phosphoribosyl)-5-formamido-4-imidazolecarboxamide <=> IMP. IMP + H2O <=> 1-(5'-Phosphoribosyl)-5-formamido-4-imidazolecarboxamide (R01127, EC 3.5.4.10). Catalysed by phosphoribosylaminoimidazolecarboxamide formyltransferase / IMP cyclohydrolase: purH.

[Reductive citrate cycle (Arnon-Buchanan cycle) (module M00173, partly present)]
Step 1: Acetyl-CoA <=> Pyruvate. Reaction R01196 or R10866.
Step 2: Pyruvate <=> Phosphoenolpyruvate. ATP + Pyruvate + H2O <=> AMP + Phosphoenolpyruvate + Orthophosphate (R00199, EC 2.7.9.2). Catalysed by pyruvate, water dikinase: A0J50_06285.
Step 3: Phosphoenolpyruvate <=> Oxaloacetate. Orthophosphate + Oxaloacetate <=> H2O + Phosphoenolpyruvate + CO2 (R00345, EC 4.1.1.31). Catalysed by phosphoenolpyruvate carboxylase: A0J50_17950.
Step 4: Oxaloacetate <=> (S)-Malate. Reaction R00342 (A0J50_02290), as in step 10 of module M00009.
Step 5: (S)-Malate <=> Fumarate. Reaction R01082 (A0J50_15070, A0J50_07215), as in step 9 of module M00009.
Step 6: Fumarate <=> Succinate. Reaction R02164 (A0J50_03780, sdhB, A0J50_03770, A0J50_03775), as in step 8 of module M00009.
Step 7: Succinate <=> Succinyl-CoA. Reaction R00405 (A0J50_03815, sucC), as in step 7 of module M00009.
Step 8: Succinyl-CoA <=> 2-Oxoglutarate. Reaction R01197.
Step 9: 2-Oxoglutarate <=> Isocitrate. Reaction R00267 (A0J50_04805, A0J50_04815), as in step 3 of module M00009.
Step 10: Isocitrate <=> cis-Aconitate. Reaction R01900 (A0J50_06485), as in step 2 of module M00009.
Step 11: cis-Aconitate <=> Citrate. Reaction R01325 (A0J50_06485), as in step 2 of module M00009.
Step 12: Citrate <=> (3S)-Citryl-CoA. Reaction R01322.
Step 13: (3S)-Citryl-CoA <=> Oxaloacetate + Acetyl-CoA. Reaction R00354.

[Phenylacetate degradation, phenylaxetate => acetyl-CoA/succinyl-CoA (module M00878, partly present)]
Step 1: Phenylacetic acid <=> Phenylacetyl-CoA. ATP + Phenylacetic acid + CoA <=> AMP + Diphosphate + Phenylacetyl-CoA (R02539, EC 6.2.1.30). Catalysed by phenylacetate-CoA ligase: A0J50_10870.
Step 2: Phenylacetyl-CoA <=> 2-(1,2-Epoxy-1,2-dihydrophenyl)acetyl-CoA. Phenylacetyl-CoA + Oxygen + NADPH + H+ <=> 2-(1,2-Epoxy-1,2-dihydrophenyl)acetyl-CoA + H2O + NADP+ (R09838, EC 1.14.13.149). Catalysed by ring-1,2-phenylacetyl-CoA epoxidase subunit PaaA: paaA (A0J50_10915); ring-1,2-phenylacetyl-CoA epoxidase subunit PaaB: paaB (A0J50_10910); ring-1,2-phenylacetyl-CoA epoxidase subunit PaaC: A0J50_10905.
Step 3: 2-(1,2-Epoxy-1,2-dihydrophenyl)acetyl-CoA <=> 2-Oxepin-2(3H)-ylideneacetyl-CoA (R09837, EC 5.3.3.18). Catalysed by 2-(1,2-epoxy-1,2-dihydrophenyl)acetyl-CoA isomerase: A0J50_10885.
Step 4: 2-Oxepin-2(3H)-ylideneacetyl-CoA <=> 3-Oxo-5,6-dehydrosuberyl-CoA semialdehyde. 2-Oxepin-2(3H)-ylideneacetyl-CoA + H2O <=> 3-Oxo-5,6-dehydrosuberyl-CoA semialdehyde (R09836, EC 3.3.2.12). Catalysed by oxepin-CoA hydrolase / 3-oxo-5,6-dehydrosuberyl-CoA semialdehyde dehydrogenase: A0J50_10920.
Step 5: 3-Oxo-5,6-dehydrosuberyl-CoA semialdehyde <=> 3-Oxo-5,6-dehydrosuberyl-CoA. 3-Oxo-5,6-dehydrosuberyl-CoA semialdehyde + NADP+ + H2O <=> 3-Oxo-5,6-dehydrosuberyl-CoA + NADPH + H+ (R09820, EC 1.2.1.91). Catalysed by oxepin-CoA hydrolase / 3-oxo-5,6-dehydrosuberyl-CoA semialdehyde dehydrogenase: A0J50_10920.
Step 6: 3-Oxo-5,6-dehydrosuberyl-CoA <=> 5-Carboxy-2-pentenoyl-CoA. 3-Oxo-5,6-dehydrosuberyl-CoA + CoA <=> 5-Carboxy-2-pentenoyl-CoA + Acetyl-CoA (R09839, EC 2.3.1.223). Catalysed by 2-(1,2-epoxy-1,2-dihydrophenyl)acetyl-CoA isomerase: A0J50_10885.
Step 7: 5-Carboxy-2-pentenoyl-CoA <=> (3S)-3-Hydroxyadipyl-CoA. 5-Carboxy-2-pentenoyl-CoA + H2O <=> (3S)-3-Hydroxyadipyl-CoA (R06942, EC 4.2.1.17). Catalysed by enoyl-CoA hydratase: A0J50_10890, A0J50_17150; 3-hydroxyacyl-CoA dehydrogenase / enoyl-CoA hydratase / 3-hydroxybutyryl-CoA epimerase: A0J50_02955; 3-hydroxyacyl-CoA dehydrogenase / enoyl-CoA hydratase / 3-hydroxybutyryl-CoA epimerase / enoyl-CoA isomerase: fadB.
Step 8: (3S)-3-Hydroxyadipyl-CoA <=> 3-Oxoadipyl-CoA. (3S)-3-Hydroxyadipyl-CoA + NAD+ <=> 3-Oxoadipyl-CoA + NADH + H+ (R06941, EC 1.1.1.157, 1.1.1.35). Catalysed by 3-hydroxybutyryl-CoA dehydrogenase: A0J50_10880; 3-hydroxyacyl-CoA dehydrogenase / enoyl-CoA hydratase / 3-hydroxybutyryl-CoA epimerase: A0J50_02955; 3-hydroxyacyl-CoA dehydrogenase / enoyl-CoA hydratase / 3-hydroxybutyryl-CoA epimerase / enoyl-CoA isomerase: fadB.
Step 9: 3-Oxoadipyl-CoA <=> Succinyl-CoA. Succinyl-CoA + Acetyl-CoA <=> CoA + 3-Oxoadipyl-CoA (R00829, EC 2.3.1.16). Catalysed by acetyl-CoA acyltransferase: fadA.

[Riboflavin biosynthesis, plants and bacteria, GTP => riboflavin/FMN/FAD (module M00125, partly present)]
Step 1: GTP <=> 2,5-Diamino-6-(5-phospho-D-ribosylamino)pyrimidin-4(3H)-one. GTP + 4 H2O <=> Formate + 2,5-Diamino-6-(5-phospho-D-ribosylamino)pyrimidin-4(3H)-one + 2 Orthophosphate (R00425, EC 3.5.4.25). Catalysed by GTP cyclohydrolase II: A0J50_01855; 3,4-dihydroxy 2-butanone 4-phosphate synthase / GTP cyclohydrolase II: A0J50_00410.
Step 2: 2,5-Diamino-6-(5-phospho-D-ribosylamino)pyrimidin-4(3H)-one <=> 5-Amino-6-(5'-phosphoribosylamino)uracil. 2,5-Diamino-6-(5-phospho-D-ribosylamino)pyrimidin-4(3H)-one + H2O <=> 5-Amino-6-(5'-phosphoribosylamino)uracil + Ammonia (R03459, EC 3.5.4.26). Catalysed by diaminohydroxyphosphoribosylaminopyrimidine deaminase / 5-amino-6-(5-phosphoribosylamino)uracil reductase: A0J50_16385.
Step 3: 5-Amino-6-(5'-phosphoribosylamino)uracil <=> 5-Amino-6-(5'-phospho-D-ribitylamino)uracil. 5-Amino-6-(5'-phospho-D-ribitylamino)uracil + NADP+ <=> 5-Amino-6-(5'-phosphoribosylamino)uracil + NADPH + H+ (R03458, EC 1.1.1.193). Catalysed by diaminohydroxyphosphoribosylaminopyrimidine deaminase / 5-amino-6-(5-phosphoribosylamino)uracil reductase: A0J50_16385.
Step 4: 5-Amino-6-(5'-phospho-D-ribitylamino)uracil <=> 5-Amino-6-(1-D-ribitylamino)uracil. Reaction R07280.
Step 5: New starting compound: D-Ribulose 5-phosphate <=> L-3,4-Dihydroxybutan-2-one 4-phosphate. D-Ribulose 5-phosphate <=> L-3,4-Dihydroxybutan-2-one 4-phosphate + Formate (R07281, EC 4.1.99.12). Catalysed by 3,4-dihydroxy 2-butanone 4-phosphate synthase: A0J50_13390; 3,4-dihydroxy 2-butanone 4-phosphate synthase / GTP cyclohydrolase II: A0J50_00410.
Step 6: 5-Amino-6-(1-D-ribitylamino)uracil + L-3,4-Dihydroxybutan-2-one 4-phosphate <=> 6,7-Dimethyl-8-(D-ribityl)lumazine. 5-Amino-6-(1-D-ribitylamino)uracil + L-3,4-Dihydroxybutan-2-one 4-phosphate <=> 6,7-Dimethyl-8-(D-ribityl)lumazine + 2 H2O + Orthophosphate (R04457, EC 2.5.1.78). Catalysed by 6,7-dimethyl-8-ribityllumazine synthase: ribH (A0J50_00405).
Step 7: 6,7-Dimethyl-8-(D-ribityl)lumazine <=> Riboflavin. 2 6,7-Dimethyl-8-(D-ribityl)lumazine <=> Riboflavin + 5-Amino-6-(1-D-ribitylamino)uracil (R00066, EC 2.5.1.9). Catalysed by riboflavin synthase: A0J50_16375.
Step 8: Riboflavin <=> FMN. ATP + Riboflavin <=> ADP + FMN (R00549, EC 2.7.1.26). Catalysed by riboflavin kinase / FMN adenylyltransferase: A0J50_17580.
Step 9: FMN <=> FAD. ATP + FMN <=> Diphosphate + FAD (R00161, EC 2.7.7.2). Catalysed by riboflavin kinase / FMN adenylyltransferase: A0J50_17580.

[Histidine biosynthesis, PRPP => histidine (module M00026, partly present)]
Step 1: 5-Phospho-alpha-D-ribose 1-diphosphate <=> 1-(5-Phospho-D-ribosyl)-ATP. 1-(5-Phospho-D-ribosyl)-ATP + Diphosphate <=> ATP + 5-Phospho-alpha-D-ribose 1-diphosphate (R01071, EC 2.4.2.17). Catalysed by ATP phosphoribosyltransferase: hisG (A0J50_14110); ATP phosphoribosyltransferase regulatory subunit: A0J50_11820.
Step 2: 1-(5-Phospho-D-ribosyl)-ATP <=> Phosphoribosyl-AMP. Reaction R04035.
Step 3: Phosphoribosyl-AMP <=> 5-(5-Phospho-D-ribosylaminoformimino)-1-(5-phosphoribosyl)-imidazole-4-carboxamide. Reaction R04037.
Step 4: 5-(5-Phospho-D-ribosylaminoformimino)-1-(5-phosphoribosyl)-imidazole-4-carboxamide <=> N-(5'-Phospho-D-1'-ribulosylformimino)-5-amino-1-(5''-phospho-D-ribosyl)-4-imidazolecarboxamide (R04640, EC 5.3.1.16). Catalysed by phosphoribosylformimino-5-aminoimidazole carboxamide ribotide isomerase: A0J50_01180.
Step 5: N-(5'-Phospho-D-1'-ribulosylformimino)-5-amino-1-(5''-phospho-D-ribosyl)-4-imidazolecarboxamide <=> D-erythro-1-(Imidazol-4-yl)glycerol 3-phosphate. N-(5'-Phospho-D-1'-ribulosylformimino)-5-amino-1-(5''-phospho-D-ribosyl)-4-imidazolecarboxamide + L-Glutamine <=> D-erythro-1-(Imidazol-4-yl)glycerol 3-phosphate + 1-(5'-Phosphoribosyl)-5-amino-4-imidazolecarboxamide + L-Glutamate (R04558, EC 4.3.2.10). Catalysed by imidazole glycerol-phosphate synthase subunit HisF: A0J50_01145; imidazole glycerol-phosphate synthase subunit HisH: A0J50_01195.
Step 6: D-erythro-1-(Imidazol-4-yl)glycerol 3-phosphate <=> 3-(Imidazol-4-yl)-2-oxopropyl phosphate. D-erythro-1-(Imidazol-4-yl)glycerol 3-phosphate <=> 3-(Imidazol-4-yl)-2-oxopropyl phosphate + H2O (R03457, EC 4.2.1.19). Catalysed by imidazoleglycerol-phosphate dehydratase: A0J50_01200.
Step 7: 3-(Imidazol-4-yl)-2-oxopropyl phosphate <=> L-Histidinol phosphate. L-Histidinol phosphate + 2-Oxoglutarate <=> 3-(Imidazol-4-yl)-2-oxopropyl phosphate + L-Glutamate (R03243, EC 2.6.1.9). Catalysed by histidinol-phosphate aminotransferase: A0J50_14100.
Step 8: L-Histidinol phosphate <=> L-Histidinol. L-Histidinol phosphate + H2O <=> L-Histidinol + Orthophosphate (R03013, EC 3.1.3.15). Catalysed by histidinol-phosphatase: A0J50_15430.
Step 9: L-Histidinol <=> L-Histidinal. L-Histidinol + NAD+ <=> L-Histidinal + NADH + H+ (R03012, EC 1.1.1.23). Catalysed by histidinol dehydrogenase: A0J50_14105.
Step 10: L-Histidinal <=> L-Histidine. L-Histidinal + H2O + NAD+ <=> L-Histidine + NADH + H+ (R01163, EC 1.1.1.23). Catalysed by histidinol dehydrogenase: A0J50_14105.

[Pentose phosphate pathway (Pentose phosphate cycle) (module M00004, partly present)]
Step 1: beta-D-Glucose 6-phosphate <=> D-Glucono-1,5-lactone 6-phosphate. Reaction R02736 or R10907.
Step 2: D-Glucono-1,5-lactone 6-phosphate <=> 6-Phospho-D-gluconate. D-Glucono-1,5-lactone 6-phosphate + H2O <=> 6-Phospho-D-gluconate (R02035, EC 3.1.1.31). Catalysed by 6-phosphogluconolactonase: A0J50_06475.
Step 3: 6-Phospho-D-gluconate <=> D-Ribulose 5-phosphate. Reaction R01528 or R10221.
Step 4: D-Ribulose 5-phosphate <=> D-Xylulose 5-phosphate. Reaction R01529 (A0J50_14020), as in step 4 of module M00007.
Step 5: From the product of step 3: D-Ribulose 5-phosphate <=> D-Ribose 5-phosphate. Reaction R01056 (A0J50_07625), as in step 5 of module M00007.
Step 6: D-Ribose 5-phosphate + D-Xylulose 5-phosphate <=> Sedoheptulose 7-phosphate + D-Glyceraldehyde 3-phosphate. Reaction R01641 (A0J50_09790, A0J50_12595, A0J50_12600), as in step 3 of module M00007.
Step 7: Sedoheptulose 7-phosphate + D-Glyceraldehyde 3-phosphate <=> D-Erythrose 4-phosphate + D-Fructose 6-phosphate. Reaction R08575 (A0J50_06880), as in step 2 of module M00007.
Step 8: D-Erythrose 4-phosphate + D-Xylulose 5-phosphate <=> D-Fructose 6-phosphate + D-Glyceraldehyde 3-phosphate. Reaction R01067 (A0J50_09790, A0J50_12595, A0J50_12600), as in step 1 of module M00007.
Step 9: D-Fructose 6-phosphate <=> alpha-D-Glucose 6-phosphate. alpha-D-Glucose 6-phosphate <=> D-Fructose 6-phosphate (R13199, EC 5.3.1.9). Catalysed by glucose-6-phosphate isomerase: A0J50_17345.
Step 10: alpha-D-Glucose 6-phosphate <=> beta-D-Glucose 6-phosphate (R02739, EC 5.3.1.9). Catalysed by glucose-6-phosphate isomerase: A0J50_17345.

[C5 isoprenoid biosynthesis, non-mevalonate pathway (module M00096, partly present)]
Step 1: D-Glyceraldehyde 3-phosphate + Pyruvate <=> 1-Deoxy-D-xylulose 5-phosphate. Pyruvate + D-Glyceraldehyde 3-phosphate <=> 1-Deoxy-D-xylulose 5-phosphate + CO2 (R05636, EC 2.2.1.7). Catalysed by 1-deoxy-D-xylulose-5-phosphate synthase: A0J50_01860.
Step 2: 1-Deoxy-D-xylulose 5-phosphate <=> 2-C-Methyl-D-erythritol 4-phosphate. 2-C-Methyl-D-erythritol 4-phosphate + NADP+ <=> 1-Deoxy-D-xylulose 5-phosphate + NADPH + H+ (R05688, EC 1.1.1.267). Catalysed by 1-deoxy-D-xylulose-5-phosphate reductoisomerase: A0J50_07310.
Step 3: 2-C-Methyl-D-erythritol 4-phosphate <=> 4-(Cytidine 5'-diphospho)-2-C-methyl-D-erythritol. 2-C-Methyl-D-erythritol 4-phosphate + CTP <=> 4-(Cytidine 5'-diphospho)-2-C-methyl-D-erythritol + Diphosphate (R05633, EC 2.7.7.60). Catalysed by 2-C-methyl-D-erythritol 4-phosphate cytidylyltransferase: A0J50_07745.
Step 4: 4-(Cytidine 5'-diphospho)-2-C-methyl-D-erythritol <=> 2-Phospho-4-(cytidine 5'-diphospho)-2-C-methyl-D-erythritol. 4-(Cytidine 5'-diphospho)-2-C-methyl-D-erythritol + ATP <=> 2-Phospho-4-(cytidine 5'-diphospho)-2-C-methyl-D-erythritol + ADP (R05634, EC 2.7.1.148). Catalysed by 4-diphosphocytidyl-2-C-methyl-D-erythritol kinase: A0J50_13335.
Step 5: 2-Phospho-4-(cytidine 5'-diphospho)-2-C-methyl-D-erythritol <=> 2-C-Methyl-D-erythritol 2,4-cyclodiphosphate. 2-Phospho-4-(cytidine 5'-diphospho)-2-C-methyl-D-erythritol <=> 2-C-Methyl-D-erythritol 2,4-cyclodiphosphate + CMP (R05637, EC 4.6.1.12). Catalysed by 2-C-methyl-D-erythritol 2,4-cyclodiphosphate synthase: ispF (A0J50_07255).
Step 6: 2-C-Methyl-D-erythritol 2,4-cyclodiphosphate <=> 1-Hydroxy-2-methyl-2-butenyl 4-diphosphate. 2-C-Methyl-D-erythritol 2,4-cyclodiphosphate + 2 Reduced ferredoxin <=> 1-Hydroxy-2-methyl-2-butenyl 4-diphosphate + H2O + 2 Oxidized ferredoxin (R08689, EC 1.17.7.1). Catalysed by (E)-4-hydroxy-3-methylbut-2-enyl-diphosphate synthase: A0J50_14970. Alternatively: 1-Hydroxy-2-methyl-2-butenyl 4-diphosphate + H2O + Oxidized flavodoxin <=> 2-C-Methyl-D-erythritol 2,4-cyclodiphosphate + Reduced flavodoxin (R10859, EC 1.17.7.3). Catalysed by (E)-4-hydroxy-3-methylbut-2-enyl-diphosphate synthase: A0J50_14970.
Step 7: 1-Hydroxy-2-methyl-2-butenyl 4-diphosphate <=> Isopentenyl diphosphate. 1-Hydroxy-2-methyl-2-butenyl 4-diphosphate + 2 Reduced ferredoxin + 2 H+ <=> Isopentenyl diphosphate + 2 Oxidized ferredoxin + H2O (R05884, EC 1.17.7.4). Catalysed by 4-hydroxy-3-methylbut-2-en-1-yl diphosphate reductase: ispH (A0J50_01535).
Step 8: Isopentenyl diphosphate <=> Dimethylallyl diphosphate. Reaction R01123.

[KDO2-lipid A biosynthesis, Raetz pathway, LpxL-LpxM type (module M00060, partly present)]
Step 1: UDP-N-acetyl-alpha-D-glucosamine <=> UDP-3-O-(3-hydroxytetradecanoyl)-N-acetylglucosamine. (3R)-3-Hydroxytetradecanoyl-[acyl-carrier protein] + UDP-N-acetyl-alpha-D-glucosamine <=> Acyl-carrier protein + UDP-3-O-(3-hydroxytetradecanoyl)-N-acetylglucosamine (R04567, EC 2.3.1.129). Catalysed by UDP-N-acetylglucosamine acyltransferase: A0J50_07340.
Step 2: UDP-3-O-(3-hydroxytetradecanoyl)-N-acetylglucosamine <=> UDP-3-O-(3-hydroxytetradecanoyl)-D-glucosamine. UDP-3-O-(3-hydroxytetradecanoyl)-N-acetylglucosamine + H2O <=> UDP-3-O-(3-hydroxytetradecanoyl)-D-glucosamine + Acetate (R04587, EC 3.5.1.108). Catalysed by UDP-3-O-[3-hydroxymyristoyl] N-acetylglucosamine deacetylase: A0J50_00700.
Step 3: UDP-3-O-(3-hydroxytetradecanoyl)-D-glucosamine <=> UDP-2,3-bis(3-hydroxytetradecanoyl)glucosamine. UDP-3-O-(3-hydroxytetradecanoyl)-D-glucosamine + (3R)-3-Hydroxytetradecanoyl-[acyl-carrier protein] <=> UDP-2,3-bis(3-hydroxytetradecanoyl)glucosamine + Acyl-carrier protein (R04550, EC 2.3.1.191). Catalysed by UDP-3-O-[3-hydroxymyristoyl] glucosamine N-acyltransferase: A0J50_07330.
Step 4: UDP-2,3-bis(3-hydroxytetradecanoyl)glucosamine <=> Lipid X. UDP-2,3-bis(3-hydroxytetradecanoyl)glucosamine + H2O <=> UMP + Lipid X (R04549, EC 3.6.1.54). Catalysed by UDP-2,3-diacylglucosamine hydrolase: A0J50_06595.
Step 5: UDP-2,3-bis(3-hydroxytetradecanoyl)glucosamine + Lipid X <=> Lipid A disaccharide. UDP-2,3-bis(3-hydroxytetradecanoyl)glucosamine + Lipid X <=> UDP + Lipid A disaccharide (R04606, EC 2.4.1.182). Catalysed by lipid-A-disaccharide synthase: A0J50_09195.
Step 6: Lipid A disaccharide <=> 2,3,2'3'-Tetrakis(3-hydroxytetradecanoyl)-D-glucosaminyl-1,6-beta-D-glucosamine 1,4'-bisphosphate. ATP + Lipid A disaccharide <=> ADP + 2,3,2'3'-Tetrakis(3-hydroxytetradecanoyl)-D-glucosaminyl-1,6-beta-D-glucosamine 1,4'-bisphosphate (R04657, EC 2.7.1.130). Catalysed by tetraacyldisaccharide 4'-kinase: A0J50_09605.
Step 7: 2,3,2'3'-Tetrakis(3-hydroxytetradecanoyl)-D-glucosaminyl-1,6-beta-D-glucosamine 1,4'-bisphosphate <=> 3-Deoxy-D-manno-octulosonyl-lipid IV(A). Reaction R04658.
Step 8: 3-Deoxy-D-manno-octulosonyl-lipid IV(A) <=> KDO2-lipid IVA. Reaction R05074.
Step 9: KDO2-lipid IVA <=> Lauroyl-KDO2-lipid IV(A). Dodecanoyl-[acyl-carrier protein] + KDO2-lipid IVA <=> Lauroyl-KDO2-lipid IV(A) + Acyl-carrier protein (R05146, EC 2.3.1.241). Catalysed by Kdo2-lipid IVA lauroyltransferase/acyltransferase: A0J50_04325, A0J50_15325.
Step 10: Lauroyl-KDO2-lipid IV(A) <=> KDO2-lipid A. Reaction R05075.

[Ubiquinone biosynthesis, prokaryotes, chorismate (+ polyprenyl-PP) => ubiquinol (module M00117, partly present)]
Step 1: Chorismate <=> 4-Hydroxybenzoate. 4-Hydroxybenzoate + Pyruvate <=> Chorismate (R01302, EC 4.1.3.40). Catalysed by chorismate lyase: A0J50_05305.
Step 2: 4-Hydroxybenzoate + all-trans-Polyprenyl diphosphate <=> 4-Hydroxy-3-polyprenylbenzoate. all-trans-Polyprenyl diphosphate + 4-Hydroxybenzoate <=> 4-Hydroxy-3-polyprenylbenzoate + Diphosphate (R05000, EC 2.5.1.39). Catalysed by 4-hydroxybenzoate polyprenyltransferase: ubiA (A0J50_05310).
Step 3: 4-Hydroxy-3-polyprenylbenzoate <=> 2-Polyprenylphenol. Reaction R04985.
Step 4: 2-Polyprenylphenol <=> 2-Polyprenyl-6-hydroxyphenol. 2-Polyprenylphenol + NADPH + H+ + Oxygen <=> 2-Polyprenyl-6-hydroxyphenol + NADP+ + H2O (R08768, EC 1.14.13.240). Catalysed by 2-polyprenylphenol 6-hydroxylase: A0J50_12235.
Step 5: 2-Polyprenyl-6-hydroxyphenol <=> 2-Polyprenyl-6-methoxyphenol. 2-Polyprenyl-6-hydroxyphenol + S-Adenosyl-L-methionine <=> 2-Polyprenyl-6-methoxyphenol + S-Adenosyl-L-homocysteine (R08769, EC 2.1.1.222). Catalysed by 2-polyprenyl-6-hydroxyphenyl methylase / 3-demethylubiquinone-9 3-methyltransferase: A0J50_17510.
Step 6: 2-Polyprenyl-6-methoxyphenol <=> 2-Methoxy-6-all-trans-polyprenyl-1,4-benzoquinol. Reaction R12658.
Step 7: 2-Methoxy-6-all-trans-polyprenyl-1,4-benzoquinol <=> 5-Methoxy-2-methyl-3-(all-trans-polyprenyl)benzene-1,4-diol. S-Adenosyl-L-methionine + 2-Methoxy-6-all-trans-polyprenyl-1,4-benzoquinol <=> S-Adenosyl-L-homocysteine + 5-Methoxy-2-methyl-3-(all-trans-polyprenyl)benzene-1,4-diol (R09737, EC 2.1.1.201). Catalysed by demethylmenaquinone methyltransferase / 2-methoxy-6-polyprenyl-1,4-benzoquinol methylase: A0J50_15730.
Step 8: 5-Methoxy-2-methyl-3-(all-trans-polyprenyl)benzene-1,4-diol <=> 3-Demethylubiquinol. 5-Methoxy-2-methyl-3-(all-trans-polyprenyl)benzene-1,4-diol + Reduced acceptor + Oxygen <=> 3-Demethylubiquinol + Acceptor + H2O (R12067, EC 1.14.99.60). Catalysed by 3-demethoxyubiquinol 3-hydroxylase: A0J50_06455.
Step 9: 3-Demethylubiquinol <=> Ubiquinol. S-Adenosyl-L-methionine + 3-Demethylubiquinol <=> S-Adenosyl-L-homocysteine + Ubiquinol (R12657, EC 2.1.1.64). Catalysed by 2-polyprenyl-6-hydroxyphenyl methylase / 3-demethylubiquinone-9 3-methyltransferase: A0J50_17510.

[Methionine biosynthesis, aspartate => homoserine => methionine (module M00017, partly present)]
Step 1: L-Aspartate <=> 4-Phospho-L-aspartate. Reaction R00480 (A0J50_11835), as in step 1 of module M00018.
Step 2: 4-Phospho-L-aspartate <=> L-Aspartate 4-semialdehyde. Reaction R02291 (A0J50_15345), as in step 2 of module M00018.
Step 3: L-Aspartate 4-semialdehyde <=> L-Homoserine. Reaction R01773 (A0J50_08990, A0J50_16305), as in step 3 of module M00018. Alternatively: Reaction R01775 (A0J50_08990, A0J50_16305), as in step 3 of module M00018.
Step 4: L-Homoserine <=> O-Succinyl-L-homoserine. Reaction R01777.
Step 5: O-Succinyl-L-homoserine <=> L-Cystathionine. Reaction R03260.
Step 6: From the product of step 3: L-Homoserine <=> O-Phospho-L-homoserine. Reaction R01771 (A0J50_03405, A0J50_01150), as in step 4 of module M00018.
Step 7: O-Phospho-L-homoserine <=> L-Cystathionine. Reaction R13363.
Step 8: L-Cystathionine <=> L-Homocysteine. L-Cystathionine + H2O <=> L-Homocysteine + Ammonia + Pyruvate (R01286, EC 4.4.1.13). Catalysed by cysteine-S-conjugate beta-lyase: A0J50_01980.
Step 9: L-Homocysteine <=> L-Methionine. 5-Methyltetrahydropteroyltri-L-glutamate + L-Homocysteine <=> Tetrahydropteroyltri-L-glutamate + L-Methionine (R04405, EC 2.1.1.14). Catalysed by 5-methyltetrahydropteroyltriglutamate--homocysteine methyltransferase: A0J50_13840.

[Cobalamin biosynthesis, cobyrinate a,c-diamide => cobalamin (module M00122, partly present)]
Step 1: Cob(II)yrinate a,c diamide <=> Adenosyl cobyrinate a,c diamide. 2 ATP + 2 Cob(II)yrinate a,c diamide + [Reduced NADPH---hemoprotein reductase] <=> 2 Triphosphate + 2 Adenosyl cobyrinate a,c diamide + [Oxidized NADPH---hemoprotein reductase] (R12184, EC 2.5.1.17). Catalysed by cob(I)alamin adenosyltransferase: A0J50_02840.
Step 2: Adenosyl cobyrinate a,c diamide <=> Adenosyl cobyrinate hexaamide. Reaction R05225.
Step 3: Adenosyl cobyrinate hexaamide <=> Adenosyl cobinamide. Reaction R07302.
Step 4: Adenosyl cobinamide <=> Adenosyl cobinamide phosphate. Adenosyl cobinamide + ATP <=> Adenosyl cobinamide phosphate + ADP (R05221, EC 2.7.1.156). Catalysed by adenosylcobinamide kinase / adenosylcobinamide-phosphate guanylyltransferase: A0J50_09250. Alternatively: Adenosyl cobinamide + GTP <=> Adenosyl cobinamide phosphate + GDP (R06558, EC 2.7.1.156). Catalysed by adenosylcobinamide kinase / adenosylcobinamide-phosphate guanylyltransferase: A0J50_09250.
Step 5: Adenosyl cobinamide phosphate <=> Adenosine-GDP-cobinamide. Adenosyl cobinamide phosphate + GTP <=> Adenosine-GDP-cobinamide + Diphosphate (R05222, EC 2.7.7.62). Catalysed by adenosylcobinamide kinase / adenosylcobinamide-phosphate guanylyltransferase: A0J50_09250.
Step 6: New starting compound: Dimethylbenzimidazole <=> N1-(5-Phospho-alpha-D-ribosyl)-5,6-dimethylbenzimidazole. Nicotinate D-ribonucleotide + Dimethylbenzimidazole <=> Nicotinate + N1-(5-Phospho-alpha-D-ribosyl)-5,6-dimethylbenzimidazole + H+ (R04148, EC 2.4.2.21). Catalysed by nicotinate-nucleotide--dimethylbenzimidazole phosphoribosyltransferase: A0J50_09245.
